AGORA2 Enterococcus faecalis TX0309A: Transport, extracellular (part 2 of 2)
Organism: Enterococcus faecalis TX0309A
172 reactions and 182 genes.

80. Glycyl-L-phenylalanine transport via ABC system (GLYPHEabc)
   ATP [cytosol] + Glycylphenylalanine [extracellular space] + H2O [cytosol] => ADP [cytosol] + Glycylphenylalanine [cytosol] + H+ [cytosol] + phosphate [cytosol]
   Genes: (HMPREF9506_RS12595 or HMPREF9506_RS10215) or (HMPREF9506_RS10205 or HMPREF9506_RS12605) or (HMPREF9506_RS10210 or HMPREF9506_RS12590) or (HMPREF9506_RS16310 or HMPREF9506_RS12725 or HMPREF9506_RS16995 or HMPREF9506_RS10190 or HMPREF9506_RS08895 or HMPREF9506_RS15000 or HMPREF9506_RS12610 or HMPREF9506_RS13555 or HMPREF9506_RS11945)
   MetaNetX MNXR29610

81. Glycyl-L-proline transport via ABC system (GLYPROabc)
   ATP [cytosol] + Glycylproline [extracellular space] + H2O [cytosol] => ADP [cytosol] + Glycylproline [cytosol] + H+ [cytosol] + phosphate [cytosol]
   Genes: (HMPREF9506_RS12595 or HMPREF9506_RS10215) or (HMPREF9506_RS10205 or HMPREF9506_RS12605) or (HMPREF9506_RS12590 or HMPREF9506_RS10210) or (HMPREF9506_RS12725 or HMPREF9506_RS16310 or HMPREF9506_RS16995 or HMPREF9506_RS15000 or HMPREF9506_RS08895 or HMPREF9506_RS10190 or HMPREF9506_RS11945 or HMPREF9506_RS13555 or HMPREF9506_RS12610)
   MetaNetX MNXR27780

82. Glycyl-L-tyrosine transport via ABC system (GLYTYRabc)
   ATP [cytosol] + Glycyl-L-tyrosine [extracellular space] + H2O [cytosol] => ADP [cytosol] + Glycyl-L-tyrosine [cytosol] + H+ [cytosol] + phosphate [cytosol]
   Genes: (HMPREF9506_RS12595 or HMPREF9506_RS10215) or (HMPREF9506_RS10205 or HMPREF9506_RS12605) or (HMPREF9506_RS12590 or HMPREF9506_RS10210) or (HMPREF9506_RS16995 or HMPREF9506_RS12725 or HMPREF9506_RS16310 or HMPREF9506_RS13555 or HMPREF9506_RS11945 or HMPREF9506_RS12610 or HMPREF9506_RS15000 or HMPREF9506_RS08895 or HMPREF9506_RS10190)
   MetaNetX MNXR29611

83. Glycine Reversible Transport via Proton Symport (GLYt2r)
   Glycine [extracellular space] + H+ [extracellular space] <=> Glycine [cytosol] + H+ [cytosol]
   Genes: 749503.3.319_7.peg
   MetaNetX MNXR100368

84. guanine transport in via proton symport (GUAt2)
   Guanine [extracellular space] + H+ [extracellular space] => Guanine [cytosol] + H+ [cytosol]

85. H2O Transport via Diffusion (H2Ot)
   H2O [extracellular space] <=> H2O [cytosol]
   MetaNetX MNXR98641

86. Heme transport via ABC system (HEMEti), EC 3.6.3.41
   ATP [cytosol] + H2O [cytosol] + Protoheme [extracellular space] => ADP [cytosol] + H+ [cytosol] + Protoheme [cytosol] + phosphate [cytosol]
   MetaNetX MNXR76153

87. Mercury (Hg+2) ABC transporter (HG2abc)
   ATP [cytosol] + H2O [cytosol] + Hg2+ [cytosol] => ADP [cytosol] + H+ [cytosol] + Hg2+ [extracellular space] + phosphate [cytosol]
   Genes: HMPREF9506_RS04130 or HMPREF9506_RS11715 or HMPREF9506_RS19045 or HMPREF9506_RS10035
   MetaNetX MNXR2956

88. L-histidine reversible transport via proton symport (HISt2r)
   H+ [extracellular space] + L-histidine [extracellular space] <=> H+ [cytosol] + L-histidine [cytosol]
   MetaNetX MNXR2972

89. Hydroxymethylpyrimidine transport via ABC (HMPyrABC)
   4-Amino-5-hydroxymethyl-2-methylpyrimidine [extracellular space] + ATP [cytosol] + H2O [cytosol] => 4-Amino-5-hydroxymethyl-2-methylpyrimidine [cytosol] + ADP [cytosol] + H+ [cytosol] + phosphate [cytosol]
   Genes: 749503.3.1140.peg

90. Hypoxanthine Transport (HYXNt)
   Hypoxanthine [extracellular space] <=> Hypoxanthine [cytosol]
   Genes: HMPREF9506_RS10845 or HMPREF9506_RS04840
   MetaNetX MNXR100749

91. L-isoleucine reversible transport via proton symport (ILEt2r)
   H+ [extracellular space] + L-isoleucine [extracellular space] <=> H+ [cytosol] + L-isoleucine [cytosol]
   Genes: HMPREF9506_RS08075
   MetaNetX MNXR3095

92. Lactulose transport via proton symport (LACTLt)
   H+ [extracellular space] + Lactulose [extracellular space] <=> H+ [cytosol] + Lactulose [cytosol]

93. lactose transport via ABC system (import) (LCTSabc)
   ATP [cytosol] + H2O [cytosol] + Lactose [extracellular space] => ADP [cytosol] + H+ [cytosol] + Lactose [cytosol] + phosphate [cytosol]
   MetaNetX MNXR3207

94. L-leucine reversible transport via proton symport (LEUt2r)
   H+ [extracellular space] + L-leucine [extracellular space] <=> H+ [cytosol] + L-leucine [cytosol]
   Genes: HMPREF9506_RS08075
   MetaNetX MNXR3223

95. L-lysine reversible transport via proton symport (LYSt2r)
   H+ [extracellular space] + L-lysine [extracellular space] <=> H+ [cytosol] + L-lysine [cytosol]
   Genes: 749503.3.838_25.peg
   MetaNetX MNXR3355

96. L-Lactate Reversible Transport via Proton Symport (L_LACt2r)
   H+ [extracellular space] + L-lactate [extracellular space] <=> H+ [cytosol] + L-lactate [cytosol]
   MetaNetX MNXR101277

97. maltohexaose transport via ABC system (MALTHXabc)
   ATP [cytosol] + H2O [cytosol] + Maltohexaose [extracellular space] => ADP [cytosol] + H+ [cytosol] + Maltohexaose [cytosol] + phosphate [cytosol]
   Genes: HMPREF9506_RS18770 or HMPREF9506_RS18765 or HMPREF9506_RS18775
   MetaNetX MNXR55687

98. Maltotriose transport via ABC system (MALTTRabc), EC 3.6.3
   ATP [cytosol] + H2O [cytosol] + maltotriose [extracellular space] => ADP [cytosol] + H+ [cytosol] + maltotriose [cytosol] + phosphate [cytosol]
   Genes: unknown gene and HMPREF9506_RS18775 and HMPREF9506_RS18765 and HMPREF9506_RS18770
   MetaNetX MNXR55689

99. maltose transport via ABC system (MALTabc), EC 3.6.3.19
   ATP [cytosol] + H2O [cytosol] + Maltose [extracellular space] => ADP [cytosol] + H+ [cytosol] + Maltose [cytosol] + phosphate [cytosol]
   Genes: (HMPREF9506_RS06390 and HMPREF9506_RS06400 and HMPREF9506_RS06395) or HMPREF9506_RS10345 or (HMPREF9506_RS18765 and HMPREF9506_RS18770 and HMPREF9506_RS18775)
   MetaNetX MNXR3403

100. maltose transport via PEP:Pyr PTS (MALTpts)
   Maltose [extracellular space] + Phosphoenolpyruvate [cytosol] => Maltose 6-phosphate [cytosol] + Pyruvate [cytosol]
   Genes: unknown gene and (HMPREF9506_RS09060 or HMPREF9506_RS10440) and HMPREF9506_RS11490 and (HMPREF9506_RS10440 or HMPREF9506_RS09060)
   MetaNetX MNXR3404

101. L-malate reversible transport via proton symport (MALt2r)
   H+ [extracellular space] + L-malate [extracellular space] <=> H+ [cytosol] + L-malate [cytosol]
   MetaNetX MNXR3409

102. mannose transport via ABC transporter (MANabc)
   ATP [cytosol] + H2O [cytosol] + D-Mannose [extracellular space] => ADP [cytosol] + H+ [cytosol] + D-Mannose [cytosol] + phosphate [cytosol]

103. D-mannose transport via PEP:Pyr PTS (MANpts)
   D-Mannose [extracellular space] + Phosphoenolpyruvate [cytosol] => D-Mannose 6-phosphate [cytosol] + Pyruvate [cytosol]
   Genes: (HMPREF9506_RS09085 or HMPREF9506_RS12120 or HMPREF9506_RS12970 or HMPREF9506_RS09595) or (unknown gene and (HMPREF9506_RS12960 or HMPREF9506_RS09095 or HMPREF9506_RS09100 or HMPREF9506_RS09605 or HMPREF9506_RS0103455 or HMPREF9506_RS07290) and (HMPREF9506_RS09095 or HMPREF9506_RS09610 or HMPREF9506_RS12950) and HMPREF9506_RS11490 and (HMPREF9506_RS09090 or HMPREF9506_RS09600 or HMPREF9506_RS12125 or HMPREF9506_RS12965))
   MetaNetX MNXR3429

104. L-methionyl-L-alanine transport via ABC system (METALAabc)
   ATP [cytosol] + H2O [cytosol] + L-methionyl-L-alanine [extracellular space] => ADP [cytosol] + H+ [cytosol] + L-methionyl-L-alanine [cytosol] + phosphate [cytosol]
   Genes: (HMPREF9506_RS10215 or HMPREF9506_RS12595) or (HMPREF9506_RS12605 or HMPREF9506_RS10205) or (HMPREF9506_RS12590 or HMPREF9506_RS10210) or (HMPREF9506_RS12725 or HMPREF9506_RS16310 or HMPREF9506_RS16995 or HMPREF9506_RS15000 or HMPREF9506_RS08895 or HMPREF9506_RS10190 or HMPREF9506_RS11945 or HMPREF9506_RS13555 or HMPREF9506_RS12610)
   MetaNetX MNXR79907

105. D-methionine transport via ABC system (METDabc)
   ATP [cytosol] + H2O [cytosol] + D-Methionine [extracellular space] => ADP [cytosol] + H+ [cytosol] + D-Methionine [cytosol] + phosphate [cytosol]
   Genes: (HMPREF9506_RS05685 or HMPREF9506_RS13970) and unknown gene and (HMPREF9506_RS12195 or WP_002359679.1 or HMPREF9506_RS05680 or HMPREF9506_RS13975)
   MetaNetX MNXR3489

106. L-methionine S-oxide transport via ABC system (METSOX1abc)
   ATP [cytosol] + H2O [cytosol] + L-Methionine Sulfoxide [extracellular space] => ADP [cytosol] + H+ [cytosol] + L-Methionine Sulfoxide [cytosol] + phosphate [cytosol]
   Genes: unknown gene and (HMPREF9506_RS05685 or HMPREF9506_RS13970) and (WP_002359679.1 or HMPREF9506_RS12195 or HMPREF9506_RS13975 or HMPREF9506_RS05680)
   MetaNetX MNXR3496

107. L-methionine R-oxide transport via ABC system (METSOX2abc)
   ATP [cytosol] + H2O [cytosol] + L-methionine-R-sulfoxide [extracellular space] => ADP [cytosol] + H+ [cytosol] + L-methionine-R-sulfoxide [cytosol] + phosphate [cytosol]
   Genes: unknown gene and (HMPREF9506_RS13970 or HMPREF9506_RS05685) and (HMPREF9506_RS12195 or WP_002359679.1 or HMPREF9506_RS05680 or HMPREF9506_RS13975)
   MetaNetX MNXR27805

108. L-methionine transport via ABC system (METabc)
   ATP [cytosol] + H2O [cytosol] + L-methionine [extracellular space] => ADP [cytosol] + H+ [cytosol] + L-methionine [cytosol] + phosphate [cytosol]
   Genes: 749503.3.1631_23.peg or 749503.3.455_28.peg or 749503.3.457_26.peg
   MetaNetX MNXR3503

109. Menaquinone Secretion/ Uptake (Menaquinone 8) (MK8t)
   Menaquinone 8 [cytosol] <=> Menaquinone 8 [extracellular space]

110. mannitol transport via PEP:Pyr PTS (MNLpts)
   D-Mannitol [extracellular space] + Phosphoenolpyruvate [cytosol] => D-Mannitol 1-phosphate [cytosol] + Pyruvate [cytosol]
   Genes: HMPREF9506_RS11490 and (HMPREF9506_RS07535 or HMPREF9506_RS07515) and (HMPREF9506_RS07535 or HMPREF9506_RS07515) and unknown gene and (HMPREF9506_RS07510 or HMPREF9506_RS07525)
   MetaNetX MNXR38088

111. manganese transport via ABC system (MNabc), EC 3.6.3.35
   ATP [cytosol] + H2O [cytosol] + Mn2+ [extracellular space] => ADP [cytosol] + H+ [cytosol] + Mn2+ [cytosol] + phosphate [cytosol]
   Genes: unknown gene and HMPREF9506_RS05650 and HMPREF9506_RS05655 and HMPREF9506_RS05660
   MetaNetX MNXR19986

112. manganese transport in via proton symport (MNt2)
   H+ [extracellular space] + Mn2+ [extracellular space] => H+ [cytosol] + Mn2+ [cytosol]
   Genes: HMPREF9506_RS13570 or HMPREF9506_RS09365
   MetaNetX MNXR69476

113. Menaquinone 7 secretion (MQN7te)
   Menaquinone 7 [cytosol] => Menaquinone 7 [extracellular space]

114. Transport of Thf, Extracellular (MTHFTe)
   5-Methyltetrahydrofolate [cytosol] => 5-Methyltetrahydrofolate [extracellular space]

115. Nicotinic acid transport in via ABC transporter (NACabc)
   ATP [cytosol] + H2O [cytosol] + Nicotinate [extracellular space] => ADP [cytosol] + H+ [cytosol] + Nicotinate [cytosol] + phosphate [cytosol]
   Genes: 749503.3.1271.peg

116. Sodium Proton Antiporter (H:Na Is 1:1) (NAt3_1)
   H+ [extracellular space] + Sodium [cytosol] <=> H+ [cytosol] + Sodium [extracellular space]
   Genes: (HMPREF9506_RS16025 or HMPREF9506_RS07795) or ((WP_002383673.1 or WP_002363118.1) and (HMPREF9506_RS16025 or HMPREF9506_RS07795))
   MetaNetX MNXR101803

117. Transport of Ammonium ion (NH4tb), EC 3.2.1.18
   Ammonium [extracellular space] <=> Ammonium [cytosol]
   MetaNetX MNXR82602

118. NMN permease (NMNP)
   NMN [extracellular space] => NMN [cytosol]
   Genes: 749503.3.1518_8.peg
   MetaNetX MNXR3830

119. O2 transport in via diffusion (O2t5i)
   O2 [extracellular space] => O2 [cytosol]

120. Lead (Pb+2) ABC transporter (PBt)
   ATP [cytosol] + H2O [cytosol] + Lead [cytosol] => ADP [cytosol] + H+ [cytosol] + Lead [extracellular space] + phosphate [cytosol]
   Genes: HMPREF9506_RS11715 or HMPREF9506_RS19045 or HMPREF9506_RS10035 or HMPREF9506_RS04130
   MetaNetX MNXR94339

121. phosphate transport via ABC system (PIabc), EC 3.6.3.27
   ATP [cytosol] + H2O [cytosol] + phosphate [extracellular space] => ADP [cytosol] + H+ [cytosol] + 2 phosphate [cytosol]
   Genes: HMPREF9506_RS15160 and HMPREF9506_RS15155 and (HMPREF9506_RS15410 or HMPREF9506_RS15150) and (HMPREF9506_RS15165 or HMPREF9506_RS15170)
   MetaNetX MNXR4293

122. Transport of Orthophosphate (PIt6b), EC 3.2.1.18
   H+ [extracellular space] + phosphate [extracellular space] <=> H+ [cytosol] + phosphate [cytosol]
   Genes: HMPREF9506_RS17830
   MetaNetX MNXR4295

123. Pantothenate transport via ECF transporter (PNTOabc)
   ATP [cytosol] + H2O [cytosol] + (R)-Pantothenate [extracellular space] => ADP [cytosol] + H+ [cytosol] + phosphate [cytosol] + (R)-Pantothenate [cytosol]

124. Diphosphate export via proton symport (PPIt2e)
   H+ [cytosol] + Diphosphate [cytosol] => H+ [extracellular space] + Diphosphate [extracellular space]
   Genes: HMPREF9506_RS17830
   MetaNetX MNXR29077

125. L-proline transport via ABC system (PROabc)
   ATP [cytosol] + H2O [cytosol] + L-proline [extracellular space] => ADP [cytosol] + H+ [cytosol] + phosphate [cytosol] + L-proline [cytosol]
   Genes: HMPREF9506_RS11310 or HMPREF9506_RS11315
   MetaNetX MNXR4453

126. Putrescine-ABC transport (PTRCabc), EC 3.6.3.31
   ATP [cytosol] + H2O [cytosol] + Putrescine [extracellular space] => ADP [cytosol] + H+ [cytosol] + phosphate [cytosol] + Putrescine [cytosol]
   Genes: (HMPREF9506_RS18135 or HMPREF9506_RS04245) and unknown gene and (HMPREF9506_RS18130 or HMPREF9506_RS04250) and unknown gene and (HMPREF9506_RS04255 or HMPREF9506_RS18140) and (HMPREF9506_RS18145 or HMPREF9506_RS04240) and unknown gene
   MetaNetX MNXR29076

127. Pyridoxamine transport via ECF transporter (PYDAMabc)
   ATP [cytosol] + H2O [cytosol] + Pyridoxamine [extracellular space] => ADP [cytosol] + H+ [cytosol] + phosphate [cytosol] + Pyridoxamine [cytosol]

128. Pyridoxine transport via ECF transporter (PYDXNabc)
   ATP [cytosol] + H2O [cytosol] + Pyridoxine [extracellular space] => ADP [cytosol] + H+ [cytosol] + phosphate [cytosol] + Pyridoxine [cytosol]

129. Pyridoxal transport via ECF transporter (PYDXabc)
   ATP [cytosol] + H2O [cytosol] + Pyridoxal [extracellular space] => ADP [cytosol] + H+ [cytosol] + phosphate [cytosol] + Pyridoxal [cytosol]

130. Ubiquinone-8 uptake via ABC transporter (Q8abc)
   ATP [cytosol] + H2O [cytosol] + Ubiquinone-8 [extracellular space] => ADP [cytosol] + H+ [cytosol] + phosphate [cytosol] + Ubiquinone-8 [cytosol]

131. beta-glucuronidase reaction product export R406 (R406te)
   R406 [cytosol] => R406 [extracellular space]

132. R788 (Fostamatinib) transport in via proton symport (R788t2)
   H+ [extracellular space] + R788 (Fostamatinib) [extracellular space] => H+ [cytosol] + R788 (Fostamatinib) [cytosol]

133. riboflavin transport in via proton symport (RIBFLVt2)
   H+ [extracellular space] + Riboflavin [extracellular space] => H+ [cytosol] + Riboflavin [cytosol]
   Genes: HMPREF9506_RS16185

134. Postulated Transport Reaction (r1106)
   Riboflavin [extracellular space] <=> Riboflavin [cytosol]
   Genes: 749503.3.2942.peg
   MetaNetX MNXR104033

135. salicin transport via PEP:Pyr PTS (SALCpts)
   Phosphoenolpyruvate [cytosol] + Salicin [extracellular space] => Pyruvate [cytosol] + Salicin 6-phosphate [cytosol]
   Genes: unknown gene and (HMPREF9506_RS04010 or HMPREF9506_RS15870 or HMPREF9506_RS07920) and (HMPREF9506_RS04010 or HMPREF9506_RS07920 or HMPREF9506_RS15870) and (HMPREF9506_RS04010 or HMPREF9506_RS07920 or HMPREF9506_RS15870) and HMPREF9506_RS11490
   MetaNetX MNXR55898

136. D sorbitol transport via PEPPyr PTS (SBTpts)
   Phosphoenolpyruvate [cytosol] + D-glucitol [extracellular space] => Pyruvate [cytosol] + D-Sorbitol 6-phosphate [cytosol]
   Genes: HMPREF9506_RS03760 and HMPREF9506_RS11490 and HMPREF9506_RS03770 and HMPREF9506_RS03765 and unknown gene
   MetaNetX MNXR4785

137. L-serine reversible transport via proton symport (SERt2r)
   H+ [extracellular space] + L-serine [extracellular space] <=> H+ [cytosol] + L-serine [cytosol]
   MetaNetX MNXR104352

138. sulfate transport in via proton symport (SO4t2)
   H+ [extracellular space] + sulfate [extracellular space] <=> H+ [cytosol] + sulfate [cytosol]
   Genes: HMPREF9506_RS13085 or HMPREF9506_RS10260 or WP_002380126.1 or WP_002387339.1
   MetaNetX MNXR4870

139. spermidine transport via ABC system (SPMDabc), EC 3.6.3.31
   ATP [cytosol] + H2O [cytosol] + Spermidine [extracellular space] => ADP [cytosol] + H+ [cytosol] + phosphate [cytosol] + Spermidine [cytosol]
   Genes: (HMPREF9506_RS18135 or HMPREF9506_RS04245) and unknown genes and (HMPREF9506_RS18130 or HMPREF9506_RS04250) and (HMPREF9506_RS04255 or HMPREF9506_RS18140) and (HMPREF9506_RS04240 or HMPREF9506_RS18145) and unknown gene
   MetaNetX MNXR29075

140. succinate transport via proton symport (SUCCt2r)
   H+ [extracellular space] + Succinate [extracellular space] <=> H+ [cytosol] + Succinate [cytosol]
   MetaNetX MNXR4949

141. sucrose transport via PEP:Pyr PTS (SUCpts), EC 2.7.1.69
   Phosphoenolpyruvate [cytosol] + Sucrose [extracellular space] => Pyruvate [cytosol] + Sucrose 6-phosphate [cytosol]
   Genes: HMPREF9506_RS11490 and (HMPREF9506_RS17795 or HMPREF9506_RS15900) and (HMPREF9506_RS17795 or HMPREF9506_RS15900) and unknown gene
   MetaNetX MNXR4963

142. Tetrahydrofolate secretion (THFte)
   5,6,7,8-Tetrahydrofolate [cytosol] => 5,6,7,8-Tetrahydrofolate [extracellular space]

143. thiamine transport via ABC system (THMabc)
   ATP [cytosol] + H2O [cytosol] + Thiamin [extracellular space] => ADP [cytosol] + H+ [cytosol] + phosphate [cytosol] + Thiamin [cytosol]
   Genes: 749503.3.1766.peg
   MetaNetX MNXR5051

144. Thiamine Transport in via Proton Antiport (THMt3)
   H+ [cytosol] + Thiamin [extracellular space] <=> H+ [extracellular space] + Thiamin [cytosol]
   Genes: HMPREF9506_RS14355
   MetaNetX MNXR104829

145. L-threonine reversible transport via proton symport (THRt2r)
   H+ [extracellular space] + L-threonine [extracellular space] <=> H+ [cytosol] + L-threonine [cytosol]
   MetaNetX MNXR5067

146. Trimethylamine N-oxide transport via proton symport, reversible (TMAOt2r)
   H+ [extracellular space] + Trimethylamine N-oxide [extracellular space] <=> H+ [cytosol] + Trimethylamine N-oxide [cytosol]

147. Trimethylamine transport via proton symport, reversible (TMAt2r)
   H+ [extracellular space] + trimethylamine [extracellular space] <=> H+ [cytosol] + trimethylamine [cytosol]

148. trehalose transport via PEP:Pyr PTS (TREpts), EC 2.7.1.69
   Phosphoenolpyruvate [cytosol] + Trehalose [extracellular space] => Pyruvate [cytosol] + alpha,alpha-Trehalose 6-phosphate [cytosol]
   Genes: unknown gene and HMPREF9506_RS06350 and HMPREF9506_RS11490 and HMPREF9506_RS06350
   MetaNetX MNXR5126

149. L-tryptophan reversible transport via proton symport (TRPt2r)
   H+ [extracellular space] + L-tryptophan [extracellular space] <=> H+ [cytosol] + L-tryptophan [cytosol]
   MetaNetX MNXR5145

150. Tyramine transport in via proton symport reversible (TYMt2r)
   H+ [extracellular space] + Tyramine [extracellular space] <=> H+ [cytosol] + Tyramine [cytosol]

151. L-tyrosine reversible transport via proton symport (TYRt2r)
   H+ [extracellular space] + L-tyrosine [extracellular space] <=> H+ [cytosol] + L-tyrosine [cytosol]
   Genes: 749503.3.1418.peg
   MetaNetX MNXR5180

152. uracil transport in via proton symport (URAt2)
   H+ [extracellular space] + uracil [extracellular space] => H+ [cytosol] + uracil [cytosol]
   Genes: HMPREF9506_RS14355 or WP_002399827.1

153. L-valine reversible transport via proton symport (VALt2r)
   H+ [extracellular space] + L-valine [extracellular space] <=> H+ [cytosol] + L-valine [cytosol]
   Genes: HMPREF9506_RS08075
   MetaNetX MNXR5323

154. xanthine transport in via proton symport (XANt2)
   H+ [extracellular space] + Xanthine [extracellular space] => H+ [cytosol] + Xanthine [cytosol]
   Genes: 749503.3.2663.peg or 749503.3.2721.peg

155. zinc transport via ABC system (ZNabc), EC 3.6.3.5
   ATP [cytosol] + H2O [cytosol] + Zinc [extracellular space] => ADP [cytosol] + H+ [cytosol] + phosphate [cytosol] + Zinc [cytosol]
   Genes: HMPREF9506_RS08920 and HMPREF9506_RS08925 and HMPREF9506_RS08915
   MetaNetX MNXR5385

156. Major Facilitator (Mfs) Tcdb:2.A.18.6.3 (r1144)
   L-glutamate [extracellular space] + Sodium [extracellular space] => L-glutamate [cytosol] + Sodium [cytosol]
   Genes: HMPREF9506_RS07625

157. Major Facilitator(MFS) TCDB:2.A.1.14.6 (r2137)
   Chloride [extracellular space] <=> Chloride [cytosol]
   Genes: HMPREF9506_RS13070
   MetaNetX MNXR1218

158. 7-Aminoclonazepam transport, reversible, hypothetical reaction (t7ACZP)
   7-Aminoclonazepam [extracellular space] <=> 7-Aminoclonazepam [cytosol]

159. 7-Amino Nitrozepam transport, reversible, hypothetical reaction (tANZP)
   7-Amino Nitrozepam [extracellular space] <=> 7-Amino Nitrozepam [cytosol]

160. Chloramphenicol transport, reversible, hypothetical reaction (tCAP)
   Chloramphenicol [extracellular space] <=> Chloramphenicol [cytosol]

161. Clonazepam transport, reversible, hypothetical reaction (tCZP)
   Clonazepam [extracellular space] <=> Clonazepam [cytosol]

162. Nitrosochloramphenicol transport, reversible, hypothetical reaction (tNCAP)
   Nitrosochloramphenicol [extracellular space] <=> Nitrosochloramphenicol [cytosol]

163. Nitrazepam transport, reversible, hypothetical reaction (tNZP)
   Nitrazepam, Benzalin, Neozepam [extracellular space] <=> Nitrazepam, Benzalin, Neozepam [cytosol]

164. Copper transport via ABC system (Cuabc), EC 3.6.3.4
   ATP [cytosol] + Cu2+ [extracellular space] + H2O [cytosol] => ADP [cytosol] + Cu2+ [cytosol] + H+ [cytosol] + phosphate [cytosol]
   Genes: WP_002399658.1 or HMPREF9506_RS04130 or WP_002379171.1 or HMPREF9506_RS07785 or HMPREF9506_RS10035 or HMPREF9506_RS19045 or HMPREF9506_RS11715
   MetaNetX MNXR19990

165. Copper export via ATPase (Cut1), EC 3.6.3, 3.6.3.4
   ATP [cytosol] + Cu2+ [cytosol] + H2O [cytosol] => ADP [cytosol] + Cu2+ [extracellular space] + H+ [cytosol] + phosphate [cytosol]
   Genes: HMPREF9506_RS19045 or HMPREF9506_RS10035 or HMPREF9506_RS11715 or HMPREF9506_RS04130 or WP_002399658.1 or WP_002379171.1 or HMPREF9506_RS07785
   MetaNetX MNXR19990

166. potassium transport via uniport reversible (facilitated diffusion) (Kt1r)
   potassium [extracellular space] <=> potassium [cytosol]
   MetaNetX MNXR3189

167. potassium proton antiporter irreversible (Kt3)
   H+ [extracellular space] + potassium [cytosol] => H+ [cytosol] + potassium [extracellular space]
   Genes: HMPREF9506_RS07800 or HMPREF9506_RS04415

168. ammonium transport out via K+ antiport (NH4t4)
   potassium [cytosol] + Ammonium [extracellular space] => potassium [extracellular space] + Ammonium [cytosol]
   Genes: HMPREF9506_RS06950
   MetaNetX MNXR83450

169. magnesium transport via ABC system (MG2abc), EC 3.6.3.2
   ATP [cytosol] + H2O [cytosol] + magnesium [extracellular space] => ADP [cytosol] + H+ [cytosol] + magnesium [cytosol] + phosphate [cytosol]
   MetaNetX MNXR3513

170. magnesium transport in/out via permease (no H+) (MGt5)
   magnesium [cytosol] <=> magnesium [extracellular space]
   Genes: HMPREF9506_RS10570
   MetaNetX MNXR3516

171. D-ribose transport out via ABC system (RIBABCte)
   ATP [cytosol] + H2O [cytosol] + D-ribose [cytosol] => ADP [cytosol] + H+ [cytosol] + phosphate [cytosol] + D-ribose [extracellular space]
   Genes: HMPREF9506_RS04860 and unknown genes
   MetaNetX MNXR69860

172. D-ribose transport via ABC system (RIBabc), EC 3.6.3.17
   ATP [cytosol] + H2O [cytosol] + D-ribose [extracellular space] => ADP [cytosol] + H+ [cytosol] + phosphate [cytosol] + D-ribose [cytosol]
   Genes: (unknown gene and HMPREF9506_RS04860 and unknown genes or HMPREF9506_RS0103285
   MetaNetX MNXR69860